AGORA2 Enterococcus faecium E1620: Pentose phosphate pathway
Organism: Enterococcus faecium E1620
26 reactions and 23 genes.

1. Deoxyribokinase, EC 2.7.1.15
   ATP + 2-deoxy-D-ribose -> 2-deoxy-D-ribose 5-phosphate(2-) + ADP + H+  (cytosol)
   Genes: OIK_RS08690

2. 2-Deoxy-D-ribose-5-phosphate acetaldehyde-lyase, EC 4.1.2.4
   2-deoxy-D-ribose 5-phosphate(2-) <-> Acetaldehyde + Glyceraldehyde 3-phosphate  (cytosol)
   Genes: OIK_RS15385

3. 2-dehydro-3-deoxy-D-gluconate-6-phosphate, EC 4.1.2.14
   2-Dehydro-3-deoxy-D-gluconate 6-phosphate <-> Glyceraldehyde 3-phosphate + Pyruvate  (cytosol)
   Genes: 1138904.3.1858_1.peg or 1138904.3.840_1.peg

4. Transaldolase, EC 2.2.1.2
   Glyceraldehyde 3-phosphate + Sedoheptulose 7-phosphate <-> D-Erythrose 4-phosphate + D-Fructose 6-phosphate  (cytosol)
   Genes: 1138904.3.1624_41.peg

5. Sedoheptulose 1,7-bisphosphate D-glyceraldehyde-3-phosphate-lyase, EC 4.1.2.13
   Sedoheptulose 1,7-bisphosphate <-> Dihydroxyacetone phosphate + D-Erythrose 4-phosphate  (cytosol)
   Genes: OIK_RS10135

6. Transketolase, EC 2.2.1.1
   D-Erythrose 4-phosphate + D-xylulose 5-phosphate(2-) <-> D-Fructose 6-phosphate + Glyceraldehyde 3-phosphate  (cytosol)
   Genes: 1138904.3.1454_42.peg

7. Transketolase, EC 2.2.1.1
   alpha-D-Ribose 5-phosphate + D-xylulose 5-phosphate(2-) <-> Glyceraldehyde 3-phosphate + Sedoheptulose 7-phosphate  (cytosol)
   Genes: 1138904.3.1454_42.peg

8. ATPSedoheptulose 7-phosphate 1-phosphotransferase, EC 2.7.1.11
   ATP + Sedoheptulose 7-phosphate -> ADP + H+ + Sedoheptulose 1,7-bisphosphate  (cytosol)
   Genes: OIK_RS11145

9. 2-Deoxy-D-Ribose 1-Phosphate 1, 5-Phosphomutase Ec:5.4.2.7
   2-Deoxy-D-ribose 1-phosphate <-> 2-deoxy-D-ribose 5-phosphate(2-)  (cytosol)
   Genes: OIK_RS15355

10. beta-D-Glucose-6-phosphateNADP+ 1-oxoreductase, EC 1.1.1.49
   beta-D-glucose 6-phosphate + NADP+ <-> 6-phospho-D-glucono-1,5-lactone + H+ + NADPH  (cytosol)
   Genes: 1138904.3.1057_46.peg

11. 6-Phosphogluconolactonase, EC 3.1.1.31
   6-phospho-D-glucono-1,5-lactone + H2O -> 6-Phospho-D-gluconate + H+  (cytosol)
   Genes: 1138904.3.1676_32.peg

12. Phosphogluconate Dehydrogenase, EC 1.1.1.351, 1.1.1.44
   6-Phospho-D-gluconate + NADP+ -> CO2 + NADPH + D-ribulose 5-phosphate(2-)  (cytosol)
   Genes: 1138904.3.1179_18.peg

13. Ribulose 5-Phosphate 3-Epimerase, EC 5.1.3.1
   D-ribulose 5-phosphate(2-) <-> D-xylulose 5-phosphate(2-)  (cytosol)
   Genes: OIK_RS16305

14. D-Xylulose 5-phosphate D-glyceraldehyde-3-phosphate-lyase, EC 4.1.2.22
   phosphate + D-xylulose 5-phosphate(2-) -> Acetyl phosphate + Glyceraldehyde 3-phosphate + H2O  (cytosol)
   Genes: OIK_RS06005

15. Ribose-5-Phosphate Isomerase, EC 5.3.1.6
   alpha-D-Ribose 5-phosphate <-> D-ribulose 5-phosphate(2-)  (cytosol)
   Genes: 1138904.3.2036_39.peg

16. glucose 6-phosphate dehydrogenase
   D-Glucose 6-phosphate + NADP+ -> 6-phospho-D-glucono-1,5-lactone + H+ + NADPH  (cytosol)
   Genes: 1138904.3.1057_46.peg

17. Gluconate dehydratase, EC 4.2.1.39
   D-gluconate -> 2-Dehydro-3-deoxy-D-gluconate + H2O  (cytosol)
   Genes: OIK_RS09465

18. gluconokinase, EC 2.7.1.12
   ATP + D-gluconate -> 6-Phospho-D-gluconate + ADP + H+  (cytosol)
   Genes: OIK_RS15860

19. beta-D-Glucose:NAD+ 1-oxoreductase, EC 1.1.1.47
   beta D-glucose + NAD+ <-> Gluconolactone + H+ + NADH  (cytosol)
   Genes: 1138904.3.122_16.peg or 1138904.3.1617_16.peg

20. beta-D-Glucose:NADP+ 1-oxoreductase, EC 1.1.1.47
   beta D-glucose + NADP+ <-> Gluconolactone + H+ + NADPH  (cytosol)
   Genes: 1138904.3.122_16.peg or 1138904.3.1617_16.peg

21. Phosphopentomutase, EC 5.4.2.-, 5.4.2.2, 5.4.2.7
   alpha-D-Ribose 1-phosphate <-> alpha-D-Ribose 5-phosphate  (cytosol)
   Genes: OIK_RS15355

22. Phosphoribosylpyrophosphate Synthetase, EC 2.7.6.1
   ATP + alpha-D-Ribose 5-phosphate <-> AMP + H+ + 5-Phospho-alpha-D-ribose 1-diphosphate  (cytosol)
   Genes: OIK_RS08225 or OIK_RS16220

23. Ribokinase, EC 2.7.1.15
   ATP + D-ribose -> ADP + H+ + alpha-D-Ribose 5-phosphate  (cytosol)
   Genes: OIK_RS08690

24. D-Ribulokinase, EC 2.7.1.47
   ATP + D-ribulose -> ADP + H+ + D-ribulose 5-phosphate(2-)  (cytosol)
   Genes: OIK_RS13580

25. L-ribulokinase (L-ribulose), EC 2.7.1.16
   ATP + L-Ribulose -> ADP + H+ + L-Ribulose 5-phosphate  (cytosol)
   Genes: OIK_RS13580

26. Xylulokinase, EC 2.7.1.17
   ATP + D-xylulose -> ADP + H+ + D-xylulose 5-phosphate(2-)  (cytosol)
   Genes: OIK_RS15945

Genes: OIK_RS08690, OIK_RS15385, 1138904.3.1858_1.peg, 1138904.3.840_1.peg, OIK_RS10135, 1138904.3.1057_46.peg, OIK_RS09465, 1138904.3.1179_18.peg, OIK_RS15860, 1138904.3.122_16.peg, 1138904.3.1617_16.peg, OIK_RS11145, 1138904.3.1676_32.peg, OIK_RS15355, OIK_RS08225, OIK_RS16220, OIK_RS13580, OIK_RS16305, 1138904.3.2036_39.peg, 1138904.3.1624_41.peg, 1138904.3.1454_42.peg, OIK_RS06005, OIK_RS15945